One subsystem of KEGGMatrix (TheMEMOLab/SalmonMicrobialGenomeAtlas_SMGA), a genome-scale metabolic model of an organism or community that the file does not name: 15 reactions.
The model file names no subsystems; reactions are grouped by the subsystem or pathway that their identifiers have in BiGG, VMH, KEGG or MetaCyc, so a group may be only a fragment of its pathway.

1. UDP-N-acetylmuramoyl-L-alanyl-D-glutamate:L-lysine ligase
   ATP C10H12N5O13P3 + lys-L + UDP-N-acetylmuramoyl-L-alanyl-D-glutamate <-> Phosphate + ADP C10H12N5O10P2 + UDP-N-acetylmuramoyl-L-alanyl-gamma-D-glutamyl-L-lysine  (cytosol)

2. UDP-N-acetylmuramoyl-L-alanyl-D-glutamyl-L-lysine:alanyl-D-alanine
   ATP C10H12N5O13P3 + D-Alanyl-D-alanine + UDP-N-acetylmuramoyl-L-alanyl-gamma-D-glutamyl-L-lysine <-> Phosphate + ADP C10H12N5O10P2 + UDPMurAc(oyl-L-Ala-D-gamma-Glu-L-Lys-D-Ala-D-Ala)  (cytosol)

3. UDPMurAc(oyl-L-Ala-D-gamma-Glu-L-Lys-D-Ala-D-Ala):undecaprenyl-
   (2Z,6Z,10Z,14Z,18Z,22Z,26Z,30Z,34E,38E)-3,7,11,15,19,23,27,31,35,39,43-undecamethyltetratetraconta-2,6,10,14,18,22,26,30,34,38,42-undecaen-1-yl phosphate + UDPMurAc(oyl-L-Ala-D-gamma-Glu-L-Lys-D-Ala-D-Ala) <-> UMP C9H11N2O9P + MurAc(oyl-L-Ala-D-gamma-Glu-L-Lys-D-Ala-D-Ala)-diphospho- undecaprenol  (cytosol)

4. UDP-N-acetylglucosamine-N-acetylmuramyl-(pentapeptide)pyrophosphoryl-undecaprenol N-acetylglucosamine transferase
   UDP-N-acetyl-D-glucosamine + MurAc(oyl-L-Ala-D-gamma-Glu-L-Lys-D-Ala-D-Ala)-diphospho- undecaprenol <-> UDP C9H11N2O12P2 + Undecaprenyl-diphospho-N-acetylmuramoyl-(N-acetylglucosamine)-L-alanyl-gamma-D-glutamyl-L-lysyl-D-alanyl-D-alanine  (cytosol)

5. Undecaprenyl-diphospho-N-acetylmuramoyl-(N-acetylglucosamine)-
   ATP C10H12N5O13P3 + NH3 + Undecaprenyl-diphospho-N-acetylmuramoyl-(N-acetylglucosamine)-L-alanyl-gamma-D-glutamyl-L-lysyl-D-alanyl-D-alanine <-> Phosphate + ADP C10H12N5O10P2 + Undecaprenyl-diphospho-N-acetylmuramoyl-(N-acetylglucosamine)-L-alanyl-D-isoglutaminyl-L-lysyl-D-alanyl-D-alanine  (cytosol)

6. glycyl-tRNA:undecaprenyl-diphospho-N-acetylmuramoyl-(N-acetylglucosamine)-L-alanyl-D-isoglutaminyl-L-lysyl-D-alanyl-D-alanine N6-glycyltransferase
   Glycyl-tRNA(Gly) + Undecaprenyl-diphospho-N-acetylmuramoyl-(N-acetylglucosamine)-L-alanyl-D-isoglutaminyl-L-lysyl-D-alanyl-D-alanine <-> TRNA(Gly) + Und-PP-MurNAc-(GlcNAc)-L-Ala-D-isoglutaminyl-L-Lys-(Gly)-D-Ala-D-Ala  (cytosol)

7. glycyl-tRNA:undecaprenyl-diphospho-N-acetylmuramoyl-(N-acetylglucosamine)-L-alanyl-D-isoglutaminyl-L-lysyl-(glycyl)-D-alanyl-D-alanine glycyltransferase
   2 Glycyl-tRNA(Gly) + Und-PP-MurNAc-(GlcNAc)-L-Ala-D-isoglutaminyl-L-Lys-(Gly)-D-Ala-D-Ala <-> 2 TRNA(Gly) + Und-PP-MurNAc-(GlcNAc)-L-Ala-D-isoglutaminyl-L-Lys-(Gly)3-D-Ala-D-Ala  (cytosol)

8. glycyl-tRNA:undecaprenyl-diphospho-N-acetylmuramoyl-(N-acetylglucosamine)-L-alanyl-D-isoglutaminyl-L-lysyl-(glycyl)3-D-alanyl-D-alanine glycyltransferase
   2 Glycyl-tRNA(Gly) + Und-PP-MurNAc-(GlcNAc)-L-Ala-D-isoglutaminyl-L-Lys-(Gly)3-D-Ala-D-Ala <-> 2 TRNA(Gly) + Undecaprenyl-diphospho-N-acetylmuramoyl-(N-acetylglucosamine)-L- alanyl-D-isoglutaminyl-L-lysyl-(glycyl)5-D-alanyl-D-alanine  (cytosol)

9. L-alanyl-tRNA:undecaprenyl-diphospho-N-acetylmuramoyl-(N-acetylglucosamine)-L-alanyl-gamma-D-glutamyl-L-lysyl-D-alanyl-D-alanine N6-alanyltransferase
   L-Alanyl-tRNA(Ala) + Undecaprenyl-diphospho-N-acetylmuramoyl-(N-acetylglucosamine)-L-alanyl-gamma-D-glutamyl-L-lysyl-D-alanyl-D-alanine <-> TRNA(Ala) + Undecaprenyl-diphospho-N-acetylmuramoyl-(N-acetylglucosamine)-L-alanyl-gamma-D-glutamyl-L-lysyl-(L-alanyl)-D-alanyl-D-alanine  (cytosol)

10. L-alanyl-tRNA:undecaprenyl-diphospho-N-acetylmuramoyl-(N-acetylglucosamine)-L-alanyl-gamma-D-glutamyl-L-lysyl-(L-alanyl)-D-alanyl-D-alanine alanyltransferase
   L-Alanyl-tRNA(Ala) + Undecaprenyl-diphospho-N-acetylmuramoyl-(N-acetylglucosamine)-L-alanyl-gamma-D-glutamyl-L-lysyl-(L-alanyl)-D-alanyl-D-alanine <-> TRNA(Ala) + Undecaprenyl-diphospho-N-acetylmuramoyl-(N-acetylglucosamine)-L-alanyl-gamma-D-glutamyl-L-lysyl-(L-alanyl-L-alanyl)-D-alanyl-D-alanine  (cytosol)

11. UDP-N-acetylglucosamine-N-acetylmuramyl-(pentapeptide)pyrophosphoryl-undecaprenol N-acetylglucosamine transferase
   UDP-N-acetyl-D-glucosamine + Undecaprenyl-diphospho-N-acetylmuramoyl-L-alanyl-D-glutamyl-meso-2,6-diaminopimeloyl-D-alanyl-D-alanine <-> UDP C9H11N2O12P2 + Undecaprenyl-diphospho-N-acetylmuramoyl-(N-acetylglucosamine)-L-ala-D-glu-meso-2,6-diaminopimeloyl-D-ala-D-ala  (cytosol)

12. Bactoprenyldiphospho-N-acetylmuramoyl-(N-acetyl-D-glucosaminyl)-
   Undecaprenyl-diphospho-N-acetylmuramoyl-(N-acetylglucosamine)-L-ala-D-glu-meso-2,6-diaminopimeloyl-D-ala-D-ala <-> Undecaprenyl diphosphate  (cytosol)

13. Undecaprenyl-diphosphate phosphohydrolase
   H2O + Undecaprenyl diphosphate <-> Phosphate + (2Z,6Z,10Z,14Z,18Z,22Z,26Z,30Z,34E,38E)-3,7,11,15,19,23,27,31,35,39,43-undecamethyltetratetraconta-2,6,10,14,18,22,26,30,34,38,42-undecaen-1-yl phosphate  (cytosol)

14. ATP:undecaprenol phosphotransferase
   ATP C10H12N5O13P3 + (2Z,6Z,10Z,14Z,18Z,22Z,26Z,30Z,34E,38E)-3,7,11,15,19,23,27,31,35,39,43-undecamethyltetratetraconta-2,6,10,14,18,22,26,30,34,38,42-undecaen-1-ol <-> ADP C10H12N5O10P2 + (2Z,6Z,10Z,14Z,18Z,22Z,26Z,30Z,34E,38E)-3,7,11,15,19,23,27,31,35,39,43-undecamethyltetratetraconta-2,6,10,14,18,22,26,30,34,38,42-undecaen-1-yl phosphate  (cytosol)

15. UDPMurAc(oyl-L-Ala-D-gamma-Glu-L-Lys-D-Ala-D-Ala):undecaprenyl-
   (2Z,6Z,10Z,14Z,18Z,22Z,26Z,30Z,34E,38E)-3,7,11,15,19,23,27,31,35,39,43-undecamethyltetratetraconta-2,6,10,14,18,22,26,30,34,38,42-undecaen-1-yl phosphate + UDP-N-acetylmuramoyl-L-alanyl-D-glutamyl-meso-2,6-diaminopimeloyl-D-alanyl-D-alanine <-> UMP C9H11N2O9P + Undecaprenyl-diphospho-N-acetylmuramoyl-L-alanyl-D-glutamyl-meso-2,6-diaminopimeloyl-D-alanyl-D-alanine  (cytosol)

Subsystem: Peptidoglycan biosynthesis